Path2Models BMID000000142088: Glycerophospholipid metabolism
Organism: Chlamydia trachomatis L2b/LST
12 reactions and 21 genes.
The model assigns no subsystems; reactions are grouped by the KEGG pathway of their KEGG reaction, so a group may be only a fragment of its pathway. Arrows are two-way because the pipeline did not curate directions.

1. CDP-diacylglycerol:L-serine 3-phosphatidyltransferase (MNXR58187_i), EC 2.7.8.8
   H(+) + CMP + 3-sn-phosphatidyl-L-serine <=> a CDP-diacylglycerol + L-serine  (intracellular)
   Genes: L2BLST_00879 or MetaCyc_GJU4_879_MONOMER
   KEGG R01800

2. CTP:phosphatidate cytidyltransferase (MNXR5890_i), EC 2.7.7.41
   H(+) + diphosphate(3-) + a CDP-diacylglycerol <=> H(+) + a 1,2-diacylglycerol-3-phosphate + CTP(3-)  (intracellular)
   Genes: L2BLST_00470 or MetaCyc_GJU4_478_MONOMER
   KEGG R01799

3. acyl-CoA:1-acyl-sn-glycerol-3-phosphate 2-O-acyltransferase (MNXR7806_i), EC 2.3.1.51
   a 1,2-diacylglycerol-3-phosphate + CoA <=> 1-acyl-sn-glycerol 3-phosphate + acyl-CoA  (intracellular)
   Genes: L2BLST_00472 or L2BLST_00823 or MetaCyc_GJU4_480_MONOMER or MetaCyc_GJU4_824_MONOMER
   KEGG R02241

4. acyl-CoA:sn-glycerol-3-phosphate 1-O-acyltransferase (MNXR6027_i), EC 2.3.1.15
   CoA + 1-acyl-sn-glycerol 3-phosphate <=> acyl-CoA + sn-glycerol 3-phosphate(2-)  (intracellular)
   Genes: L2BLST_00857 or L2BLST_00862 or MetaCyc_GJU4_858_MONOMER
   KEGG R00851

5. sn-Glycerol-3-phosphate:NAD+ 2-oxidoreductase (MNXR2438_i), EC 1.1.1.261, 1.1.1.8, 1.1.1.94
   H(+) + NADH(2-) + glycerone phosphate <=> sn-glycerol 3-phosphate(2-) + NAD(+)  (intracellular)
   Genes: L2BLST_00754
   KEGG R00842

6. sn-Glycerol-3-phosphate:NADP+ 2-oxidoreductase (MNXR2439_i), EC 1.1.1.261, 1.1.1.94
   H(+) + NADPH + glycerone phosphate <=> NADP(+) + sn-glycerol 3-phosphate(2-)  (intracellular)
   Genes: L2BLST_00754 or MetaCyc_GJU4_755_MONOMER
   KEGG R00844

7. CDP-diacylglycerol:sn-glycerol-3-phosphate 3-phosphatidyltransferase (MNXR1099_i), EC 2.7.8.5
   H(+) + CMP + 3-(3-sn-phosphatidyl)-sn-glycerol 1-phosphate <=> a CDP-diacylglycerol + sn-glycerol 3-phosphate(2-)  (intracellular)
   Genes: L2BLST_00520 or L2BLST_00845 or MetaCyc_GJU4_526_MONOMER or MetaCyc_GJU4_847_MONOMER
   KEGG R01801

8. Phosphatidylglycerophosphate phosphohydrolase (MNXR56093_i), EC 3.1.3.27
   H2O + 3-(3-sn-phosphatidyl)-sn-glycerol 1-phosphate <=> sn-glycerol 3-phosphate(2-) + phosphate  (intracellular)
   KEGG R02029

9. Phosphatidylcholine phosphatidohydrolase (MNXR25497_i), EC 3.1.4.4
   H(+) + a 1,2-diacylglycerol-3-phosphate + choline <=> a 1,2-diacyl-sn-glycero-3-phosphocholine + H2O  (intracellular)
   Genes: MetaCyc_GJU4_298_MONOMER
   KEGG R01310

10. L-1-phosphatidylethanolamine:L-serine phosphatidyltransferase (MNXR57369_i), EC 2.7.8.29
   ethanolamine + 3-sn-phosphatidyl-L-serine <=> sn-glycero-3-phosphoethanolamine zwitterion + L-serine  (intracellular)
   Genes: L2BLST_00738
   KEGG R07376

11. Phsophatidyl-L-serine carboxy-lyase (MNXR56304_i), EC 4.1.1.65
   H(+) + 3-sn-phosphatidyl-L-serine <=> CO(2) + sn-glycero-3-phosphoethanolamine zwitterion  (intracellular)
   Genes: L2BLST_00738 or MetaCyc_GJU4_739_MONOMER
   KEGG R02055

12. 2-Acyl-sn-glycero-3-phosphoethanolamine O-acyltransferase (MNXR59726_i), EC 2.3.1.40
   2-acyl-sn-glycero-3-phosphoethanolamine + acyl-[acyl-carrier protein] <=> sn-glycero-3-phosphoethanolamine zwitterion + holo-[acyl-carrier protein]  (intracellular)
   Genes: MetaCyc_GJU4_825_MONOMER
   KEGG R04864

Genes: L2BLST_00879, MetaCyc_GJU4_879_MONOMER, L2BLST_00472, L2BLST_00823, MetaCyc_GJU4_480_MONOMER, MetaCyc_GJU4_824_MONOMER, L2BLST_00857, L2BLST_00862, MetaCyc_GJU4_858_MONOMER, L2BLST_00754, MetaCyc_GJU4_755_MONOMER, L2BLST_00470, MetaCyc_GJU4_478_MONOMER, L2BLST_00738, MetaCyc_GJU4_739_MONOMER, L2BLST_00520, L2BLST_00845, MetaCyc_GJU4_526_MONOMER, MetaCyc_GJU4_847_MONOMER, MetaCyc_GJU4_298_MONOMER, MetaCyc_GJU4_825_MONOMER